AGORA2 Enterococcus faecalis B3126: Galactose metabolism
Organism: Enterococcus faecalis B3126
8 reactions and 13 genes.

reaction | equation | compartment | EC | gene rule | PMID
galactose-6-phosphate isomerase | 6-Phospho-D-galactose ⇌ D-Tagatose 6-phosphate | cytosol | 5.3.1.26 | SAU_RS13320 or SAU_RS13315 | -
b-galactosidase | H2O + Lactose → D-Galactose + D-glucose | cytosol | 3.2.1.23 | SAU_RS13175 | -
Galactokinase | ATP + D-Galactose → ADP + D-galactopyranose 1-phosphate + H+ | cytosol | 2.7.1.6 | SAU_RS09645 | -
Galactose-1-Phosphate Uridylyltransferase | D-galactopyranose 1-phosphate + H+ + UTP ⇌ Diphosphate + UDP-D-galactose(2-) | cytosol | 2.7.7.10, 2.7.7.64 | SAU_RS09655 or SAU_RS17405 | -
UDPglucose 4-Epimerase | UDPglucose ⇌ UDP-D-galactose(2-) | cytosol | 5.1.3.2 | SAU_RS09650 or SAU_RS17410 or SAU_RS07565 or SAU_RS14920 | -
UDPglucose-Hexose-1-Phosphate Uridylyltransferase | D-galactopyranose 1-phosphate + UDPglucose ⇌ D-Glucose 1-phosphate + UDP-D-galactose(2-) | cytosol | 2.7.7.12 | - | -
UTP-Glucose-1-Phosphate Uridylyltransferase | D-Glucose 1-phosphate + H+ + UTP ⇌ Diphosphate + UDPglucose | cytosol | 2.7.7.9 | SAU_RS12900 | -
Tagatose-bisphosphate aldolase | D-Tagatose 1,6-biphosphate ⇌ Dihydroxyacetone phosphate + Glyceraldehyde 3-phosphate | cytosol | 4.1.2.40 | SAU_RS07815 or SAU_RS13185 | -